pfal_Schizont (Chenmengpin/computational-biology): Phospholipid Biosynthesis
Organism: Plasmodium falciparum 3D7
96 reactions and 39 genes.

- ATP + Choline => ADP + Cholinephosphate + H+ in the cytosol. Choline kinase (EC 2.7.1.32), encoded by CK.
- Cholinephosphate + CTP + H+ => CDPcholine + Diphosphate in the cytosol. choline phosphate cytididyltransferase (EC 2.7.7.15), encoded by CCT.
- CDPcholine + diacylglycerol(plasmodium,C16:0,C16:0) => CMP + H+ + phosphatidylcholine(plasmodium,C16:0,C16:0) in the cytosol. choline phosphotransferase (C16:0, C16:0), encoded by CEPT.
- CDPcholine + diacylglycerol(plasmodium,C16:0,C18:1) => CMP + H+ + phosphatidylcholine(plasmodium,C16:0,C18:1) in the cytosol. choline phosphotransferase (C16:0, C18:1), encoded by CEPT.
- CDPcholine + diacylglycerol(plasmodium,C16:0,C18:2) => CMP + H+ + phosphatidylcholine(plasmodium,C16:0,C18:2) in the cytosol. choline phosphotransferase (C16:0, C18:2), encoded by CEPT.
- CDPcholine + diacylglycerol(plasmodium,C18:1,C18:1) => CMP + H+ + phosphatidylcholine(plasmodium,C18:1,C18:1) in the cytosol. choline phosphotransferase (C18:1, C18:1), encoded by CEPT.
- CDPcholine + diacylglycerol(plasmodium,C18:1,C18:2) => CMP + H+ + phosphatidylcholine(plasmodium,C18:1,C18:2) in the cytosol. choline phosphotransferase (C18:1, C18:2), encoded by CEPT.
- CDPcholine + diacylglycerol(plasmodium,C18:2,C18:2) => CMP + H+ + phosphatidylcholine(plasmodium,C18:2,C18:2) in the cytosol. choline phosphotransferase (C18:2, C18:2), encoded by CEPT.
- CDPcholine + diacylglycerol(plasmodium,C16:0,C20:4) => phosphatidylcholine(plasmodium,C16:0,C20:4) + CMP + H+ in the cytosol. choline phosphotransferase (C16:0, C20:4), encoded by CEPT.
- CDPcholine + diacylglycerol(plasmodium,C16:0,C18:0) => phosphatidylcholine(plasmodium,C16:0,C18:0) + CMP + H+ in the cytosol. choline phosphotransferase (C16:0, C18:0), encoded by CEPT.
- CTP + Dolichol(11subunits) => CDP + Dolichol(11subunits)phosphate + H+ in the cytosol. Dolichol kinase (11 subunits), encoded by PF3D7_0109900.
- CTP + Dolichol(12subunits) => CDP + Dolichol(12subunits)phosphate + H+ in the cytosol. Dolichol kinase (12 subunits), encoded by PF3D7_0109900.
- 3 S-Adenosyl-L-methionine + Ethanolaminephosphate => 3 S-Adenosyl-L-homocysteine + Cholinephosphate + 3 H+ in the Golgi. Phosphoethanolamine methyltransferase (golgi), encoded by PMT.
- H+ + L-Serine => CO2 + Ethanolamine in the cytosol. Serine Decarboxylase, no gene assigned.
- ATP + Ethanolamine => ADP + Ethanolaminephosphate + H+ in the cytosol. Ethanolamine kinase (EC 2.7.1.82), encoded by EK.
- CTP + Ethanolaminephosphate + H+ => CDPethanolamine + Diphosphate in the cytosol. phosphoethanolamine cytidyltransferase (EC 2.7.7.14), encoded by ECT.
- CDPethanolamine + diacylglycerol(plasmodium,C16:0,C16:0) => CMP + H+ + phosphatidylethanolamine(plasmodium,C16:0,C16:0) in the cytosol. ethanolamine phosphotransferase (C16:0,C16:0), encoded by CEPT.
- CDPethanolamine + diacylglycerol(plasmodium,C16:0,C18:1) => CMP + H+ + phosphatidylethanolamine(plasmodium,C16:0,C18:1) in the cytosol. ethanolamine phosphotransferase (C16:0,C18:1), encoded by CEPT.
- CDPethanolamine + diacylglycerol(plasmodium,C16:0,C18:2) => CMP + H+ + phosphatidylethanolamine(plasmodium,C16:0,C18:2) in the cytosol. ethanolamine phosphotransferase (C16:0,C18:2), encoded by CEPT.
- CDPethanolamine + diacylglycerol(plasmodium,C18:1,C18:1) => CMP + H+ + phosphatidylethanolamine(plasmodium,C18:1,C18:1) in the cytosol. ethanolamine phosphotransferase (C18:1,C18:1), encoded by CEPT.
- CDPethanolamine + diacylglycerol(plasmodium,C18:1,C18:2) => CMP + H+ + phosphatidylethanolamine(plasmodium,C18:1,C18:2) in the cytosol. ethanolamine phosphotransferase (C18:1,C18:2), encoded by CEPT.
- CDPethanolamine + diacylglycerol(plasmodium,C18:2,C18:2) => CMP + H+ + phosphatidylethanolamine(plasmodium,C18:2,C18:2) in the cytosol. ethanolamine phosphotransferase (C18:2,C18:2), encoded by CEPT.
- CDPethanolamine + diacylglycerol(plasmodium,C20:4,C20:4) => phosphatidylethanolamine(plasmodium,C20:4,C20:4) + CMP + H+ in the cytosol. ethanolamine phosphotransferase (C20:4,C20:4), encoded by CEPT.
- 2 phosphatidylglycerol(plasmodium) => cardiolipin(plasmodium) + Glycerol in the mitochondria. Cardiolipin Synthase, mitochondria, encoded by CLS.
- lysophosphatidicacid(plasmodium,C16:0) + Palmitoyl-CoA(n-C16:0CoA) => CoenzymeA + phosphatidicacid(plasmodium,C16:0,C16:0) in the cytosol. 1-acylglycerol-3-phosphate O-acyltransferase 1 (C16:0, C16:0), encoded by LPAAT.
- ATP + CoenzymeA + tetradecanoate(n-C14:0) => AMP + Diphosphate + Tetradecanoyl-CoA(n-C14:0CoA) in the cytosol. fatty-acid--CoA ligase (tetradecanoate), encoded by (ACS4) or (ACS5) or (PF3D7_1477900) or (ACS1a) or (ACS9) or (ACS8) or (ACS2) or (ACS6) or (ACS10) or (ACS12) or (ACS11) or (ACS3) or (ACS7) or (PF3D7_0605900).
- ATP + CoenzymeA + Hexadecanoate(n-C16:0) => AMP + Palmitoyl-CoA(n-C16:0CoA) + Diphosphate in the cytosol. C160 fatty acid activation, encoded by (ACS4) or (ACS5) or (PF3D7_1477900) or (ACS1a) or (ACS9) or (ACS8) or (ACS2) or (ACS6) or (ACS10) or (ACS12) or (ACS11) or (ACS3) or (ACS7) or (PF3D7_0605900).
- Glycerol3-phosphate + Palmitoyl-CoA(n-C16:0CoA) => lysophosphatidicacid(plasmodium,C16:0) + CoenzymeA in the cytosol. glycerol-3-phosphate acyltransferase (C16:0), encoded by GAT or G3PAT.
- lysophosphatidicacid(plasmodium,C16:0) + Stearoyl-CoA(n-C18:0CoA) => CoenzymeA + phosphatidicacid(plasmodium,C16:0,C18:0) in the cytosol. 1-acylglycerol-3-phosphate O-acyltransferase 1 (C16:0, C18:0), encoded by LPAAT.
- ATP + CoenzymeA + octadecanoate(n-C18:0) => AMP + Diphosphate + Stearoyl-CoA(n-C18:0CoA) in the cytosol. C180 fatty acid activation, encoded by (ACS4) or (ACS5) or (PF3D7_1477900) or (ACS1a) or (ACS9) or (ACS8) or (ACS2) or (ACS6) or (ACS10) or (ACS12) or (ACS11) or (ACS3) or (ACS7) or (PF3D7_0605900).
- lysophosphatidicacid(plasmodium,C18:0) + Stearoyl-CoA(n-C18:0CoA) => CoenzymeA + phosphatidicacid(plasmodium,C18:0,C18:0) in the cytosol. 1-acylglycerol-3-phosphate O-acyltransferase 1 (C18:0, C18:0), encoded by LPAAT.
- ATP + CoenzymeA + octadecenoate(n-C18:1) => AMP + Octadecenoyl-CoA(n-C18:1CoA) + Diphosphate in the cytosol. C181 fatty acid activation, encoded by (ACS4) or (ACS5) or (PF3D7_1477900) or (ACS1a) or (ACS9) or (ACS8) or (ACS2) or (ACS6) or (ACS10) or (ACS12) or (ACS11) or (ACS3) or (ACS7) or (PF3D7_0605900).
- lysophosphatidicacid(plasmodium,C16:0) + Octadecenoyl-CoA(n-C18:1CoA) => CoenzymeA + phosphatidicacid(plasmodium,C16:0,C18:1) in the cytosol. 1-acylglycerol-3-phosphate O-acyltransferase 1 (C16:0, C18:1), encoded by LPAAT.
- ATP + CoenzymeA + linoleicacid(allcisC18:2)n-6 => AMP + linoleiccoenzymeA + Diphosphate in the cytosol. fatty-acid--CoA ligase, encoded by (ACS4) or (ACS5) or (PF3D7_1477900) or (ACS1a) or (ACS9) or (ACS8) or (ACS2) or (ACS6) or (ACS10) or (ACS12) or (ACS11) or (ACS3) or (ACS7) or (PF3D7_0605900).
- lysophosphatidicacid(plasmodium,C16:0) + linoleiccoenzymeA => phosphatidicacid(plasmodium,C16:0,C18:2) + CoenzymeA in the cytosol. 1-acylglycerol-3-phosphate O-acyltransferase 1 (C16:0, C18:2), encoded by LPAAT.
- arachidonicacid + ATP + CoenzymeA => AMP + C20:4-CoA + Diphosphate in the cytosol. arachidonic acid activation, encoded by (ACS4) or (ACS5) or (PF3D7_1477900) or (ACS1a) or (ACS9) or (ACS8) or (ACS2) or (ACS6) or (ACS10) or (ACS12) or (ACS11) or (ACS3) or (ACS7) or (PF3D7_0605900).
- lysophosphatidicacid(plasmodium,C18:0) + C20:4-CoA => phosphatidicacid(plasmodium,C18:0,C20:4) + CoenzymeA in the cytosol. 1-acylglycerol-3-phosphate O-acyltransferase 1 (C18:0, C20:4), encoded by LPAAT.
- octanoate n C80 + ATP + CoenzymeA => Octanoyl CoA n C80CoA + AMP + Diphosphate in the cytosol. Long-chain-fatty-acid-CoA ligase, encoded by (ACS4) or (ACS5) or (PF3D7_1477900) or (ACS1a) or (ACS9) or (ACS8) or (ACS2) or (ACS6) or (ACS10) or (ACS12) or (ACS11) or (ACS3) or (ACS7) or (PF3D7_0605900).
- Decanoate n C100 + ATP + CoenzymeA => Decanoyl CoA n C100CoA + AMP + Diphosphate in the cytosol. Long-chain-fatty-acid-CoA ligase, encoded by (ACS4) or (ACS5) or (PF3D7_1477900) or (ACS1a) or (ACS9) or (ACS8) or (ACS2) or (ACS6) or (ACS10) or (ACS12) or (ACS11) or (ACS3) or (ACS7) or (PF3D7_0605900).
- Dodecanoate n C120 + ATP + CoenzymeA => Dodecanoyl CoA n C120CoA + AMP + Diphosphate in the cytosol. Long-chain-fatty-acid-CoA ligase, encoded by (ACS4) or (ACS5) or (PF3D7_1477900) or (ACS1a) or (ACS9) or (ACS8) or (ACS2) or (ACS6) or (ACS10) or (ACS12) or (ACS11) or (ACS3) or (ACS7) or (PF3D7_0605900).
- tetradecenoate n C141 + ATP + CoenzymeA => Tetradecenoyl CoA n C141CoA + AMP + Diphosphate in the cytosol. Long-chain-fatty-acid-CoA ligase, encoded by (ACS4) or (ACS5) or (PF3D7_1477900) or (ACS1a) or (ACS9) or (ACS8) or (ACS2) or (ACS6) or (ACS10) or (ACS12) or (ACS11) or (ACS3) or (ACS7) or (PF3D7_0605900).
- Hexadecenoate n C161 + ATP + CoenzymeA => Hexadecenoyl CoA n C161CoA + AMP + Diphosphate in the cytosol. Long-chain-fatty-acid-CoA ligase, encoded by (ACS4) or (ACS5) or (PF3D7_1477900) or (ACS1a) or (ACS9) or (ACS8) or (ACS2) or (ACS6) or (ACS10) or (ACS12) or (ACS11) or (ACS3) or (ACS7) or (PF3D7_0605900).
- LignocericacidortetracosanoicacidC24:0 + ATP + CoenzymeA => C24:4-CoA9Z,12Z,15Z,18Z-tetracosatetraenoyl-CoA + AMP + Diphosphate in the cytosol. lignoceric acid activation, encoded by (ACS4) or (ACS5) or (PF3D7_1477900) or (ACS1a) or (ACS9) or (ACS8) or (ACS2) or (ACS6) or (ACS10) or (ACS12) or (ACS11) or (ACS3) or (ACS7) or (PF3D7_0605900).
- phosphatidicacid(plasmodium,C18:0,C20:4) + CTP + H+ => CDPdiacylglycerol(plasmodium,C18:0,C20:4) + Diphosphate in the cytosol. phosphatidate cytidylyltransferase (C18:0,C20:4), encoded by CDS.
- CDPdiacylglycerol(plasmodium,C18:0,C20:4) + L-Serine => CMP + H+ + phosphatidylserine(plasmodium,C18:0,C20:4) in the cytosol. Phosphatidylserine syntase (C18:0, C20:4), encoded by PSS.
- lysophosphatidicacid(plasmodium,C18:1) + C20:4-CoA => phosphatidicacid(plasmodium,C18:1,C20:4) + CoenzymeA in the cytosol. 1-acylglycerol-3-phosphate O-acyltransferase 1 (C18:1,C20:4), encoded by LPAAT.
- phosphatidicacid(plasmodium,C18:1,C20:4) + CTP + H+ => CDPdiacylglycerol(plasmodium,C18:1,C20:4) + Diphosphate in the cytosol. phosphatidate cytidylyltransferase (C18:1,C20:4), encoded by CDS.
- CDPdiacylglycerol(plasmodium,C18:1,C20:4) + L-Serine => CMP + H+ + phosphatidylserine(plasmodium,C18:1,C20:4) in the cytosol. Phosphatidylserine syntase (C18:1, C20:4), encoded by PSS.
- lysophosphatidicacid(plasmodium,C20:4) + C20:4-CoA => phosphatidicacid(plasmodium,C20:4,C20:4) + CoenzymeA in the cytosol. 1-acylglycerol-3-phosphate O-acyltransferase 1 (C20:4,C20:4), encoded by LPAAT.
- phosphatidicacid(plasmodium,C20:4,C20:4) + CTP + H+ => CDPdiacylglycerol(plasmodium,C20:4,C20:4) + Diphosphate in the cytosol. phosphatidate cytidylyltransferase (C20:4,C20:4), encoded by CDS.
- CDPdiacylglycerol(plasmodium,C20:4,C20:4) + L-Serine => CMP + H+ + phosphatidylserine(plasmodium,C20:4,C20:4) in the cytosol. Phosphatidylserine syntase (C20:4, C20:4), encoded by PSS.
- H+ + phosphatidylserine(plasmodium,C20:4,C20:4) => phosphatidylethanolamine(plasmodium,C20:4,C20:4) + CO2 in the cytosol. Phosphatidylserine decarboxylase (C20:4, C20:4), encoded by PSD.
- phosphatidicacid(plasmodium,C20:4,C20:4) + H2O => diacylglycerol(plasmodium,C20:4,C20:4) + Phosphate in the cytosol. phosphatidic acid phosphatase (C20:4, C20:4), encoded by PF3D7_0303200 or PAP2.
- ATP + diacylglycerol(plasmodium,C20:4,C20:4) => phosphatidicacid(plasmodium,C20:4,C20:4) + ADP + H+ in the cytosol. Diacylglycerol Kinase (C20:4, C20:4), encoded by PF3D7_1471400 or DGK1.
- lysophosphatidicacid(plasmodium,C16:0) + C20:4-CoA => phosphatidicacid(plasmodium,C16:0,C20:4) + CoenzymeA in the cytosol. 1-acylglycerol-3-phosphate O-acyltransferase 1 (C16:0, C20:4), encoded by LPAAT.
- phosphatidicacid(plasmodium,C16:0,C20:4) + H2O => diacylglycerol(plasmodium,C16:0,C20:4) + Phosphate in the cytosol. phosphatidic acid phosphatase (C16:0, C20:4), encoded by PF3D7_0303200 or PAP2.
- ATP + diacylglycerol(plasmodium,C16:0,C20:4) => phosphatidicacid(plasmodium,C16:0,C20:4) + ADP + H+ in the cytosol. Diacylglycerol Kinase (C16:0, C20:4), encoded by PF3D7_1471400 or DGK1.
- C20:4-CoA + Glycerol3-phosphate => lysophosphatidicacid(plasmodium,C20:4) + CoenzymeA in the cytosol. glycerol-3-phosphate acyltransferase (C20:4), encoded by GAT or G3PAT.
- phosphatidicacid(plasmodium,C16:0,C18:2) + H2O => diacylglycerol(plasmodium,C16:0,C18:2) + Phosphate in the cytosol. phosphatidic acid phosphatase (C16:0, C18:2), encoded by PF3D7_0303200 or PAP2.
- ATP + diacylglycerol(plasmodium,C16:0,C18:2) => phosphatidicacid(plasmodium,C16:0,C18:2) + ADP + H+ in the cytosol. Diacylglycerol Kinase (C16:0, C18:2), encoded by PF3D7_1471400 or DGK1.
- lysophosphatidicacid(plasmodium,C18:1) + linoleiccoenzymeA => phosphatidicacid(plasmodium,C18:1,C18:2) + CoenzymeA in the cytosol. 1-acylglycerol-3-phosphate O-acyltransferase 1 (C18:1,C18:2), encoded by LPAAT.
- phosphatidicacid(plasmodium,C18:1,C18:2) + H2O => diacylglycerol(plasmodium,C18:1,C18:2) + Phosphate in the cytosol. phosphatidic acid phosphatase (C18:1,C18:2), encoded by PF3D7_0303200 or PAP2.
- ATP + diacylglycerol(plasmodium,C18:1,C18:2) => phosphatidicacid(plasmodium,C18:1,C18:2) + ADP + H+ in the cytosol. Diacylglycerol Kinase (C18:1,C18:2), encoded by PF3D7_1471400 or DGK1.
- lysophosphatidicacid(plasmodium,C18:2) + linoleiccoenzymeA => phosphatidicacid(plasmodium,C18:2,C18:2) + CoenzymeA in the cytosol. 1-acylglycerol-3-phosphate O-acyltransferase 1 (C18:2,C18:2), encoded by LPAAT.
- phosphatidicacid(plasmodium,C18:2,C18:2) + H2O => diacylglycerol(plasmodium,C18:2,C18:2) + Phosphate in the cytosol. phosphatidic acid phosphatase (C18:2, C18:2), encoded by PF3D7_0303200 or PAP2.
- ATP + diacylglycerol(plasmodium,C18:2,C18:2) => phosphatidicacid(plasmodium,C18:2,C18:2) + ADP + H+ in the cytosol. Diacylglycerol Kinase (C18:2,C18:2), encoded by PF3D7_1471400 or DGK1.
- Glycerol3-phosphate + linoleiccoenzymeA => lysophosphatidicacid(plasmodium,C18:2) + CoenzymeA in the cytosol. glycerol-3-phosphate acyltransferase (C18:2), encoded by GAT or G3PAT.
- CTP + H+ + phosphatidicacid(plasmodium,C16:0,C18:1) => CDPdiacylglycerol(plasmodium,C16:0,C18:1) + Diphosphate in the cytosol. phosphatidate cytidylyltransferase (C16:0, C18:1), encoded by CDS.
- CDPdiacylglycerol(plasmodium,C16:0,C18:1) + Glycerol3-phosphate => CMP + H+ + phosphatidylglycerophsophate(plasmodium) in the cytosol. phosphatidyl-CMP: glycerophosphate phosphatidyltransferase, encoded by PGPS.
- H2O + phosphatidylglycerophsophate(plasmodium) => phosphatidylglycerol(plasmodium) + Phosphate in the cytosol. Phosphatidylglycerol phosphate phosphatase, no gene assigned.
- H2O + phosphatidicacid(plasmodium,C16:0,C18:1) => diacylglycerol(plasmodium,C16:0,C18:1) + Phosphate in the cytosol. phosphatidic acid phosphatase (C16:0, C18:1), encoded by PF3D7_0303200 or PAP2.
- ATP + diacylglycerol(plasmodium,C16:0,C18:1) => ADP + H+ + phosphatidicacid(plasmodium,C16:0,C18:1) in the cytosol. Diacylglycerol Kinase (C16:0, C18:1), encoded by PF3D7_1471400 or DGK1.
- diacylglycerol(plasmodium,C16:0,C18:1) + H2O => 1-monoacylglycerol(16:0) + H+ + octadecenoate(n-C18:1) in the cytosol. 1,2-diacyl-sn-glycerol acylhydrolase (C16:0, C18:1), encoded by PNPLA3 or PF3D7_1427100 or PF3D7_1126600.
- lysophosphatidicacid(plasmodium,C18:0) + Octadecenoyl-CoA(n-C18:1CoA) => CoenzymeA + phosphatidicacid(plasmodium,C18:0,C18:1) in the cytosol. 1-acylglycerol-3-phosphate O-acyltransferase 1 (C18:0, C18:1), encoded by LPAAT.
- CTP + H+ + phosphatidicacid(plasmodium,C18:0,C18:1) => CDPdiacylglycerol(plasmodium,C18:0,C18:1) + Diphosphate in the cytosol. phosphatidate cytidylyltransferase (C18:0,C18:1), encoded by CDS.
- CDPdiacylglycerol(plasmodium,C18:0,C18:1) + L-Serine => CMP + H+ + phosphatidylserine(plasmodium,C18:0,C18:1) in the cytosol. Phosphatidylserine syntase (C18:0, C18:1), encoded by PSS.
- H2O + phosphatidicacid(plasmodium,C18:0,C18:1) => diacylglycerol(plasmodium,C18:0,C18:1) + Phosphate in the cytosol. phosphatidic acid phosphatase (C18:0, C18:1), encoded by PF3D7_0303200 or PAP2.
- ATP + diacylglycerol(plasmodium,C18:0,C18:1) => ADP + H+ + phosphatidicacid(plasmodium,C18:0,C18:1) in the cytosol. Diacylglycerol Kinase (C18:0, C18:1), encoded by PF3D7_1471400 or DGK1.
- lysophosphatidicacid(plasmodium,C18:1) + Octadecenoyl-CoA(n-C18:1CoA) => CoenzymeA + phosphatidicacid(plasmodium,C18:1,C18:1) in the cytosol. 1-acylglycerol-3-phosphate O-acyltransferase 1 (C18:1,C18:1), encoded by LPAAT.
- CTP + H+ + phosphatidicacid(plasmodium,C18:1,C18:1) => CDPdiacylglycerol(plasmodium,C18:1,C18:1) + Diphosphate in the cytosol. phosphatidate cytidylyltransferase (C18:1,C18:1), encoded by CDS.
- CDPdiacylglycerol(plasmodium,C18:1,C18:1) + L-Serine => CMP + H+ + phosphatidylserine(plasmodium,C18:1,C18:1) in the cytosol. Phosphatidylserine syntase (C18:1, C18:1), encoded by PSS.
- H+ + phosphatidylserine(plasmodium,C18:1,C18:1) => CO2 + phosphatidylethanolamine(plasmodium,C18:1,C18:1) in the cytosol. Phosphatidylserine decarboxylase (C18:1, C18:1), encoded by PSD.
- H2O + phosphatidicacid(plasmodium,C18:1,C18:1) => diacylglycerol(plasmodium,C18:1,C18:1) + Phosphate in the cytosol. phosphatidic acid phosphatase (C18:1,C18:1), encoded by PF3D7_0303200 or PAP2.
- ATP + diacylglycerol(plasmodium,C18:1,C18:1) => ADP + H+ + phosphatidicacid(plasmodium,C18:1,C18:1) in the cytosol. Diacylglycerol Kinase (C18:1,C18:1), encoded by PF3D7_1471400 or DGK1.
- Glycerol3-phosphate + Octadecenoyl-CoA(n-C18:1CoA) => lysophosphatidicacid(plasmodium,C18:1) + CoenzymeA in the cytosol. glycerol-3-phosphate acyltransferase (C18:1), encoded by GAT or G3PAT.
- CTP + H+ + phosphatidicacid(plasmodium,C18:0,C18:0) => CDPdiacylglycerol(plasmodium,C18:0,C18:0) + Diphosphate in the cytosol. phosphatidate cytidylyltransferase (C18:0,C18:0), encoded by CDS.
- H2O + phosphatidicacid(plasmodium,C18:0,C18:0) => diacylglycerol(plasmodium,C18:0,C18:0) + Phosphate in the cytosol. phosphatidic acid phosphatase (C18:0, C18:0), encoded by PF3D7_0303200 or PAP2.
- ATP + diacylglycerol(plasmodium,C18:0,C18:0) => ADP + H+ + phosphatidicacid(plasmodium,C18:0,C18:0) in the cytosol. Diacylglycerol Kinase (C18:0, C18:0), encoded by PF3D7_1471400 or DGK1.
- H+ + Nicotinamideadeninedinucleotidephosphate-reduced + O2 + Stearoyl-CoA(n-C18:0CoA) => 2 H2O + Nicotinamideadeninedinucleotidephosphate + Octadecenoyl-CoA(n-C18:1CoA) in the cytosol. stearoyl-CoA desaturase (n-C18:0CoA -> n-C18:1CoA) (EC 1.14.19.1), encoded by SCD and PF3D7_1367500 and PF3D7_1232300.
- Glycerol3-phosphate + Stearoyl-CoA(n-C18:0CoA) => lysophosphatidicacid(plasmodium,C18:0) + CoenzymeA in the cytosol. glycerol-3-phosphate acyltransferase (C18:0), encoded by GAT or G3PAT.
- CTP + H+ + phosphatidicacid(plasmodium,C16:0,C18:0) => CDPdiacylglycerol(plasmodium,C16:0,C18:0) + Diphosphate in the cytosol. phosphatidate cytidylyltransferase (C16:0, C18:0), encoded by CDS.
- H2O + phosphatidicacid(plasmodium,C16:0,C18:0) => diacylglycerol(plasmodium,C16:0,C18:0) + Phosphate in the cytosol. phosphatidic acid phosphatase (C16:0, C18:0), encoded by PF3D7_0303200 or PAP2.
- ATP + diacylglycerol(plasmodium,C16:0,C18:0) => ADP + H+ + phosphatidicacid(plasmodium,C16:0,C18:0) in the cytosol. Diacylglycerol Kinase (C16:0, C18:0), encoded by PF3D7_1471400 or DGK1.
- CTP + H+ + phosphatidicacid(plasmodium,C16:0,C16:0) => CDPdiacylglycerol(plasmodium,C16:0,C16:0) + Diphosphate in the cytosol. phosphatidate cytidylyltransferase (C16:0, C16:0), encoded by CDS.
- H2O + phosphatidicacid(plasmodium,C16:0,C16:0) => diacylglycerol(plasmodium,C16:0,C16:0) + Phosphate in the cytosol. phosphatidic acid phosphatase (C16:0, C16:0), encoded by PF3D7_0303200 or PAP2.
- ATP + diacylglycerol(plasmodium,C16:0,C16:0) => ADP + H+ + phosphatidicacid(plasmodium,C16:0,C16:0) in the cytosol. Diacylglycerol Kinase (C16:0, C16:0), encoded by PF3D7_1471400 or DGK1.